Path2Models BMID000000141020: Reactions with no subsystem (part 2 of 5)
Organism: Clostridium clariflavum (strain DSM 19732 / NBRC 101661 / EBR45)
606 reactions and 574 genes.

134. MNXR23894_i
   H(+) + a cis-vaccen-2-enoyl-[acp] + NADPH <-> a cis-vaccenoyl-[acp] + NADP(+)  (intracellular)

135. MNXR37890_i, EC 3.1.2.14
   H(+) + cis-vaccenate + holo-[acyl-carrier protein] <-> a cis-vaccenoyl-[acp] + H2O  (intracellular)

136. MNXR20971_i, EC 1.3.1.10
   H(+) + a trans-Δ3-cis-Δ9-hexadecenoyl-[acp] + NADPH <-> NADP(+) + a palmitoleoyl-[acp]  (intracellular)

137. MNXR37888_i, EC 3.1.2.14
   H2O + a palmitoleoyl-[acp] <-> H(+) + holo-[acyl-carrier protein] + palmitoleate  (intracellular)

138. RXN3O-1803
   a palmitoyl-[acp] + a malonyl-[acp] <-> a 3-oxo-stearoyl-[acp] + CO(2) + holo-[acyl-carrier protein]  (intracellular)

139. MNXR23932_i, EC 1.1.1.100
   H(+) + a 3-oxo-stearoyl-[acp] + NADPH <-> a (R)-3-hydroxystearoyl-[acp] + NADP(+)  (intracellular)
   Genes: MetaCyc_GI2T_2374_MONOMER

140. MNXR23933_i, EC 4.2.1.59
   a trans-octadec-2-enoyl-[acp] + H2O <-> a (R)-3-hydroxystearoyl-[acp]  (intracellular)

141. MNXR37828_i, EC 1.14.13.-
   3 H(+) + NADP(+) + divinyl protochlorophyllide a <-> NADPH + 131-oxo-magnesium-protoporphyrin IX 13-monomethyl ester  (intracellular)

142. MNXR37827_i, EC 1.14.13.-
   3 H(+) + NADP(+) + 131-oxo-magnesium-protoporphyrin IX 13-monomethyl ester <-> NADPH + 131-hydroxy-magnesium-protoporphyrin IX 13-monomethyl ester  (intracellular)

143. MNXR52397_i, EC 1.14.13.-
   H2O + NADPH + magnesium-protoporphyrin IX 13-monomethyl ester <-> 3 H(+) + NADP(+) + 131-hydroxy-magnesium-protoporphyrin IX 13-monomethyl ester  (intracellular)

144. MNXR32099_i, EC 1.3.1.54
   H(+) + NADPH + precorrin-6A <-> NADP(+) + precorrin-6B  (intracellular)
   Genes: MetaCyc_GI2T_3581_MONOMER

145. reduced-riboflavin:NADP+ oxidoreductase (MNXR2261_i), EC 1.5.1.30, 1.5.1.41
   2 H(+) + riboflavin + NADPH <-> H(+) + reduced riboflavin + NADP(+)  (intracellular)
   Genes: MetaCyc_GI2T_798_MONOMER or MetaCyc_GI2T_3501_MONOMER

146. RXN-14014
   (4S)-4-hydroxy-2,3,4,5-tetrahydro-(2S)-dipicolinate + NADPH + H(+) <-> (S)-2,3,4,5-tetrahydrodipicolinate(2-) + NADP(+) + H2O  (intracellular)
   Genes: MetaCyc_GI2T_1793_MONOMER or MetaCyc_GI2T_2403_MONOMER

147. MNXR62989_i, EC 1.1.1.100
   H(+) + NADPH + 3-oxo-docosapentaenoyl-CoA <-> NADP(+) + 3-hydroxy-docosapentaenoyl-CoA  (intracellular)
   Genes: MetaCyc_GI2T_2374_MONOMER

148. MNXR23861_i, EC 1.1.1.100
   H(+) + NADPH + an acetoacetyl-[acp] <-> NADP(+) + a (R)-3-hydroxybutanoyl-[acp]  (intracellular)
   Genes: MetaCyc_GI2T_2374_MONOMER

149. MNXR20006_i, EC 4.2.1.59
   H2O + a crotonyl-[acp] <-> a (R)-3-hydroxybutanoyl-[acp]  (intracellular)

150. MNXR62733_i, EC 1.1.1.100
   H(+) + NADPH + 3-oxo-eicosatrienoyl-CoA <-> NADP(+) + 3-hydroxy-eicosatrienoyl-CoA  (intracellular)
   Genes: MetaCyc_GI2T_2374_MONOMER

151. MNXR64086_i, EC 1.1.1.100
   H(+) + a cis-delta17-3-oxo-C36:1-[acp] + NADPH <-> a cis-delta17-3-hydroxyC36:1-[acp] + NADP(+)  (intracellular)
   Genes: MetaCyc_GI2T_2374_MONOMER

152. MNXR23864_i, EC 1.1.1.100
   H(+) + NADPH + a 3-oxo-hexanoyl-[acp] <-> an (R)-3-hydroxyhexanoyl-[acp] + NADP(+)  (intracellular)
   Genes: MetaCyc_GI2T_2374_MONOMER

153. MNXR23865_i, EC 4.2.1.59
   H2O + a trans hex-2-enoyl-[acp] <-> an (R)-3-hydroxyhexanoyl-[acp]  (intracellular)

154. MNXR20969_i, EC 1.1.1.100
   H(+) + a 3-oxo-cis-Δ9-hexadecenoyl-[acp] + NADPH <-> a 3R-hydroxy cis Δ9-hexadecenoyl-[acp] + NADP(+)  (intracellular)
   Genes: MetaCyc_GI2T_2374_MONOMER

155. MNXR20970_i, EC 4.2.1.59
   a 3R-hydroxy cis Δ9-hexadecenoyl-[acp] <-> a trans-Δ3-cis-Δ9-hexadecenoyl-[acp] + H2O  (intracellular)

156. MNXR62742_i, EC 1.1.1.100
   H(+) + NADPH + a 3-oxo-docosapentaenoyl [acp] <-> NADP(+) + 3R-hydroxy-docosapentaenoyl [acp]  (intracellular)
   Genes: MetaCyc_GI2T_2374_MONOMER

157. MNXR64056_i, EC 1.1.1.100
   H(+) + a cis,cis-delta7,25-3-oxo-C44:2-[acp] + NADPH <-> a cis,cis-delta7,25-3-hydroxyC44:2-[acp] + NADP(+)  (intracellular)
   Genes: MetaCyc_GI2T_2374_MONOMER

158. MNXR64080_i, EC 1.1.1.100
   H(+) + a cis-delta5-3-oxo-C24:1-[acp] + NADPH <-> a cis-delta5-3-hydroxyC24:1-[acp] + NADP(+)  (intracellular)
   Genes: MetaCyc_GI2T_2374_MONOMER

159. MNXR64017_i, EC 1.1.1.100
   H(+) + a cis,cis-delta15,33-3-oxo-C52:2-[acp] + NADPH <-> a cis,cis-delta15,33-3-hydroxy C52:2-[acp] + NADP(+)  (intracellular)
   Genes: MetaCyc_GI2T_2374_MONOMER

160. MNXR64024_i, EC 1.1.1.100
   H(+) + a cis,cis-delta5,23-3-oxo-C42:2-[acp] + NADPH <-> a cis,cis-delta5,23-3-hydroxyC42:2-[acp] + NADP(+)  (intracellular)
   Genes: MetaCyc_GI2T_2374_MONOMER

161. MNXR24442_i, EC 1.1.1.100
   NADPH + a 3-oxo-behenoyl-[acp] <-> NADP(+) + a (R)-3-hydroxybehenoyl-[acp]  (intracellular)
   Genes: MetaCyc_GI2T_2374_MONOMER

162. MNXR24505_i, EC 4.2.1.-
   H2O + a trans-docos-2-enoyl-[acp] <-> a (R)-3-hydroxybehenoyl-[acp]  (intracellular)

163. MNXR19616_i, EC 1.1.1.100
   H(+) + NADPH + a 3-oxoacyl-[acp] <-> NADP(+) + a (3R)-3-hydroxyacyl-[acyl-carrier protein]  (intracellular)
   Genes: MetaCyc_GI2T_2374_MONOMER

164. MNXR19611_i, EC 4.2.1.59
   H2O + a trans-2-enoyl-[acyl-carrier protein] <-> a (3R)-3-hydroxyacyl-[acyl-carrier protein]  (intracellular)
   Genes: MetaCyc_GI2T_318_MONOMER

165. MNXR3146_i, EC 1.1.1.86
   H(+) + (S)-2-hydroxy-2-ethyl-3-oxobutanoate + NADPH <-> (2R,3R)-2,3-dihydroxy-3-methylpentanoate + NADP(+)  (intracellular)
   Genes: MetaCyc_GI2T_4133_MONOMER

166. MNXR21510_i, EC 1.1.1.100
   H(+) + a 3-oxo-pimelyl-[acp] methyl ester + NADPH <-> a 3R-hydroxypimelyl-[acp] methyl ester + NADP(+)  (intracellular)

167. MNXR64040_i, EC 1.1.1.100
   H(+) + a cis,cis-delta7,19-3-oxo-C38:2-[acp] + NADPH <-> a cis,cis-delta7,19-3-hydroxyC38:2-[acp] + NADP(+)  (intracellular)
   Genes: MetaCyc_GI2T_2374_MONOMER

168. MNXR64074_i, EC 1.1.1.100
   H(+) + a cis,cis-delta21,39-3-oxo-C58:2-[acp] + NADPH <-> a cis,cis-delta21,39-3-hydroxyC58:2-[acp] + NADP(+)  (intracellular)
   Genes: MetaCyc_GI2T_2374_MONOMER

169. MNXR64085_i, EC 1.1.1.100
   H(+) + a cis,cis-delta11,29-3-oxo-C48:2-[acp] + NADPH <-> a cis,cis-delta11,29-3-hydroxy C48:2-[acp] + NADP(+)  (intracellular)
   Genes: MetaCyc_GI2T_2374_MONOMER

170. MNXR64091_i, EC 1.1.1.100
   H(+) + a cis,cis-delta19,31-3-oxo-C50:2-[acp] + NADPH <-> a cis,cis-delta19,31-3-hydroxyC50:2-[acp] + NADP(+)  (intracellular)
   Genes: MetaCyc_GI2T_2374_MONOMER

171. MNXR20965_i, EC 1.1.1.100
   H(+) + a 3-oxo-cis-Δ7-tetradecenoyl-[acp] + NADPH <-> a 3R-hydroxy cis Δ7-tetradecenoyl-[acp] + NADP(+)  (intracellular)
   Genes: MetaCyc_GI2T_2374_MONOMER

172. MNXR20966_i, EC 4.2.1.59
   a 3R-hydroxy cis Δ7-tetradecenoyl-[acp] <-> a trans-Δ3-cis-Δ7-tetradecenoyl-[acp] + H2O  (intracellular)

173. MNXR23892_i, EC 1.1.1.100
   H(+) + a 3-oxo-cis-vaccenoyl-[acp] + NADPH <-> a (R)-3-hydroxy-cis-vaccenoyl-[acp] + NADP(+)  (intracellular)

174. MNXR23893_i, EC 4.2.1.59
   a (R)-3-hydroxy-cis-vaccenoyl-[acp] <-> a cis-vaccen-2-enoyl-[acp] + H2O  (intracellular)

175. MNXR64031_i, EC 1.1.1.100
   H(+) + a cis,cis-delta13,25-3-oxo-C44:2-[acp] + NADPH <-> a cis,cis-delta13,25-3-hydroxyC44:2-[acp] + NADP(+)  (intracellular)
   Genes: MetaCyc_GI2T_2374_MONOMER

176. MNXR64012_i, EC 1.1.1.100
   H(+) + a cis-delta19-3-oxo-C38:1-[acp] + NADPH <-> a cis-delta19-3-hydroxyC38:1-[acp] + NADP(+)  (intracellular)

177. MNXR64043_i, EC 1.1.1.100
   H(+) + a cis-delta21-3-oxo-C40:1-[acp] + NADPH <-> a cis-delta21-3-hydroxyC40:1-[acp] + NADP(+)  (intracellular)

178. MNXR23882_i, EC 1.1.1.100
   H(+) + NADPH + a 3-oxo-palmitoyl-[acp] <-> an (R)-3-hydroxypalmitoyl-[acp] + NADP(+)  (intracellular)

179. MNXR20008_i, EC 4.2.1.59
   H2O + a trans hexadecenoyl-[acp] <-> an (R)-3-hydroxypalmitoyl-[acp]  (intracellular)

180. MNXR64021_i, EC 1.1.1.100
   H(+) + a cis-delta11-3-oxo-C30:1-[acp] + NADPH <-> a cis-delta11-3-hydroxyC30:1-[acp] + NADP(+)  (intracellular)

181. MNXR64035_i, EC 1.1.1.100
   H(+) + a cis-delta9-3-oxo-C28:1-[acp] + NADPH <-> a cis-delta9-3-hydroxyC28:1-[acp] + NADP(+)  (intracellular)

182. MNXR64079_i, EC 1.1.1.100
   H(+) + a cis,cis-delta17,29-3-oxo-C48:2-[acp] + NADPH <-> a cis,cis-delta17,29-3-hydroxyC48:2-[acp] + NADP(+)  (intracellular)
   Genes: MetaCyc_GI2T_2374_MONOMER

183. MNXR21506_i, EC 1.1.1.100
   H(+) + a 3-oxo-glutaryl-[acp] methyl ester + NADPH <-> a 3R-hydroxyglutaryl-[acp] methyl ester + NADP(+)  (intracellular)

184. MNXR23888_i, EC 1.1.1.100
   H(+) + a 3-oxo-petroslinoyl-[acp] + NADPH <-> a (R)-3-hydroxypetroselinoyl-[acp] + NADP(+)  (intracellular)

185. MNXR23889_i, EC 4.2.1.-
   a petrosel-2-enoyl-[acp] + H2O <-> a (R)-3-hydroxypetroselinoyl-[acp]  (intracellular)

186. MNXR64039_i, EC 1.1.1.100
   H(+) + a cis-delta13-3-oxo-C32:1-[acp] + NADPH <-> a cis-delta13-3-hydroxyC32:1-[acp] + NADP(+)  (intracellular)

187. MNXR64051_i, EC 1.1.1.100
   H(+) + a cis-delta15-3-oxo-C34:1-[acp] + NADPH <-> a cis-delta15-3-hydroxyC34:1-[acp] + NADP(+)  (intracellular)

188. MNXR64059_i, EC 1.1.1.100
   H(+) + a cis,cis-delta19,37-3-oxo-C56:2-[acp] + NADPH <-> a cis,cis-delta19,37-3-hydroxy-C56:2-[acp] + NADP(+)  (intracellular)
   Genes: MetaCyc_GI2T_2374_MONOMER

189. MNXR64065_i, EC 1.1.1.100
   H(+) + a cis,cis-delta15,27-3-oxo-C46:2-[acp] + NADPH <-> a cis,cis-delta15,27-3-hydroxyC46:2-[acp] + NADP(+)  (intracellular)
   Genes: MetaCyc_GI2T_2374_MONOMER

190. MNXR64073_i, EC 1.1.1.100
   H(+) + a cis,cis-delta9,27-3-oxo-C46:2-[acp] + NADPH <-> a cis,cis-delta9,27-3-hydroxyC46:2-[acp] + NADP(+)  (intracellular)
   Genes: MetaCyc_GI2T_2374_MONOMER

191. MNXR64052_i, EC 1.1.1.100
   H(+) + a cis-delta7-3-oxo-C26:1-[acp] + NADPH <-> a cis-delta7-3-hydroxyC26:1-[acp] + NADP(+)  (intracellular)

192. MNXR23878_i, EC 1.1.1.100
   H(+) + NADPH + a 3-oxo-myristoyl-[acp] <-> NADP(+) + an (3R)-3-hydroxymyristoyl-[acp]  (intracellular)

193. MNXR23879_i, EC 4.2.1.59
   H2O + a trans tetradec-2-enoyl-[acp] <-> an (3R)-3-hydroxymyristoyl-[acp]  (intracellular)

194. MNXR24130_i, EC 1.1.1.100
   H(+) + a 3-oxo-cis-Δ5-dodecenoyl-[acp] + NADPH <-> a 3R-hydroxy cis Δ5-dodecenoyl-[acp] + NADP(+)  (intracellular)
   Genes: MetaCyc_GI2T_2374_MONOMER

195. MNXR24131_i, EC 4.2.1.59
   a trans-Δ3-cis-Δ5-dodecenoyl-[acp] + H2O <-> a 3R-hydroxy cis Δ5-dodecenoyl-[acp]  (intracellular)
   Genes: MetaCyc_GI2T_318_MONOMER

196. MNXR64011_i, EC 1.1.1.100
   H(+) + a cis,cis-delta13,31-3-oxo-C50:2-[acp] + NADPH <-> a cis,cis-delta13,31-3-hydroxy C50:2-[acp] + NADP(+)  (intracellular)
   Genes: MetaCyc_GI2T_2374_MONOMER

197. MNXR23868_i, EC 1.1.1.100
   H(+) + NADPH + a 3-oxo-octanoyl-[acp] <-> a (R)-3-hydroxyoctanoyl-[acp] + NADP(+)  (intracellular)

198. MNXR20007_i, EC 4.2.1.59
   H2O + a trans oct-2-enoyl-[acp] <-> a (R)-3-hydroxyoctanoyl-[acp]  (intracellular)

199. MNXR64037_i, EC 1.1.1.100
   H(+) + a cis,cis-delta9,21-3-oxo-C40:2-[acp] + NADPH <-> a cis,cis-delta9,21-3-hydroxyC40:2-[acp] + NADP(+)  (intracellular)
   Genes: MetaCyc_GI2T_2374_MONOMER

200. MNXR23871_i, EC 1.1.1.100
   H(+) + NADPH + a 3-oxo-decanoyl-[acp] <-> NADP(+) + an (R)-3-hydroxydecanoyl-[acp]  (intracellular)

201. MNXR20342_i, EC 4.2.1.59
   H2O + a trans-Δ2-decenoyl-[acp] <-> an (R)-3-hydroxydecanoyl-[acp]  (intracellular)

202. MNXR64025_i, EC 1.1.1.100
   H(+) + a cis,cis-delta17,35-3-oxo-C54:2-[acp] + NADPH <-> a cis,cis-delta17,35-3-hydroxyC54:2-[acp] + NADP(+)  (intracellular)
   Genes: MetaCyc_GI2T_2374_MONOMER

203. MNXR64058_i, EC 1.1.1.100
   H(+) + a cis,cis-delta5,17-3-oxo-C36:2-[acp] + NADPH <-> a cis,cis-delta5,17-3-hydroxyC36:2[acp] + NADP(+)  (intracellular)
   Genes: MetaCyc_GI2T_2374_MONOMER

204. MNXR23874_i, EC 1.1.1.100
   H(+) + NADPH + a 3-oxo-dodecanoyl-[acp] <-> a (R)-3-hydroxydodecanoyl-[acp] + NADP(+)  (intracellular)

205. MNXR23875_i, EC 4.2.1.59
   H2O + a trans dodec-2-enoyl-[acp] <-> a (R)-3-hydroxydodecanoyl-[acp]  (intracellular)

206. MNXR64075_i, EC 1.1.1.100
   H(+) + a cis,cis-delta11,23-3-oxo-C42:2-[acp] + NADPH <-> a cis,cis-delta11,23-3-hydroxyC42:2-[acp] + NADP(+)  (intracellular)
   Genes: MetaCyc_GI2T_2374_MONOMER

207. MNXR62397_i, EC 1.1.1.-
   H(+) + NADPH + beta-D-fructofuranose 6-phosphate(2-) <-> NADP(+) + D-mannitol 1-phosphate  (intracellular)
   Genes: MetaCyc_GI2T_927_MONOMER

208. MNXR37190_i, EC 1.1.1.17
   H(+) + NADH(2-) + beta-D-fructofuranose 6-phosphate(2-) <-> NAD(+) + D-mannitol 1-phosphate  (intracellular)
   Genes: MetaCyc_GI2T_927_MONOMER

209. 3-methyl-2-oxobutanoate:NAD+ oxidoreductase (CoA-mehtylpropanoylating) (MNXR3956_i), EC 1.2.1.25
   CoA + 3-methyl-2-oxobutanoate + NAD(+) <-> NADH(2-) + CO(2) + isobutyryl-CoA  (intracellular)

210. MNXR62640_i, EC 2.5.1.3
   2 H(+) + 2-Methyl-4-amino-5-hydroxymethylpyrimidine diphosphate + 2-(2-carboxy-4-methylthiazol-5-yl)ethyl phosphate <-> diphosphate(3-) + CO(2) + thiamine(1+) monophosphate(2-)  (intracellular)
   Genes: MetaCyc_GI2T_2539_MONOMER

211. MNXR36837_i, EC 2.3.1.41
   CO(2) + a 3-oxoacyl-[acp] + holo-[acyl-carrier protein] <-> a 2,3,4-saturated fatty acyl-[acp] + a malonyl-[acp]  (intracellular)
   Genes: MetaCyc_GI2T_1856_MONOMER or MetaCyc_GI2T_1858_MONOMER or MetaCyc_GI2T_2376_MONOMER

212. MNXR63931_i, EC 2.3.1.51
   a 1,2-diacylglycerol-3-phosphate + holo-[acyl-carrier protein] <-> 1-acyl-sn-glycerol 3-phosphate + a 2,3,4-saturated fatty acyl-[acp]  (intracellular)
   Genes: MetaCyc_GI2T_1843_MONOMER

213. MNXR37894_i, EC 2.3.1.-
   1-acyl-sn-glycerol 3-phosphate + phosphate <-> acyl monophosphate + sn-glycerol 3-phosphate(2-)  (intracellular)
   Genes: MetaCyc_GI2T_2514_MONOMER

214. MNXR63780_i
   phosphate + acyl-[acyl-carrier protein] <-> acyl monophosphate + holo-[acyl-carrier protein]  (intracellular)

215. MNXR47463_i, EC 2.3.1.41
   CO(2) + an acetoacetyl-[acp] + holo-[acyl-carrier protein] <-> acetyl-[acyl-carrier protein] + a malonyl-[acp]  (intracellular)
   Genes: MetaCyc_GI2T_1856_MONOMER or MetaCyc_GI2T_1858_MONOMER or MetaCyc_GI2T_2376_MONOMER

216. MNXR24531_i, EC 2.3.1.41
   CoA + CO(2) + a 3-oxo-behenoyl-[acp] <-> icosanoyl-CoA(4-) + a malonyl-[acp]  (intracellular)
   Genes: MetaCyc_GI2T_1856_MONOMER or MetaCyc_GI2T_1858_MONOMER or MetaCyc_GI2T_2376_MONOMER

217. MNXR36778_i, EC 2.3.1.179
   a 3-oxo-cis-vaccenoyl-[acp] + CO(2) + holo-[acyl-carrier protein] <-> a palmitoleoyl-[acp] + a malonyl-[acp]  (intracellular)
   Genes: MetaCyc_GI2T_2372_MONOMER

218. MNXR64023_i, EC 2.3.1.179
   a cis,cis-delta7,19-C38:2-[acp] + a malonyl-[acp] <-> a cis,cis-delta9,21-3-oxo-C40:2-[acp] + CO(2) + holo-[acyl-carrier protein]  (intracellular)
   Genes: MetaCyc_GI2T_2372_MONOMER

219. MNXR64055_i, EC 2.3.1.179
   a cis,cis-delta17,35-C54:2-[acp] + a malonyl-[acp] <-> a cis,cis-delta19,37-3-oxo-C56:2-[acp] + CO(2) + holo-[acyl-carrier protein]  (intracellular)
   Genes: MetaCyc_GI2T_2372_MONOMER

220. MNXR64087_i, EC 2.3.1.179
   a cis,cis-delta17,29-C48:2-[acp] + a malonyl-[acp] <-> a cis,cis-delta19,31-3-oxo-C50:2-[acp] + CO(2) + holo-[acyl-carrier protein]  (intracellular)
   Genes: MetaCyc_GI2T_2372_MONOMER

221. MNXR64060_i, EC 2.3.1.179
   a cis,cis-delta13,25-C44:2-[acp] + a malonyl-[acp] <-> a cis,cis-delta15,27-3-oxo-C46:2-[acp] + CO(2) + holo-[acyl-carrier protein]  (intracellular)
   Genes: MetaCyc_GI2T_2372_MONOMER

222. MNXR64046_i, EC 2.3.1.179
   a cis,cis-delta11,23-C42:2-[acp] + a malonyl-[acp] <-> a cis,cis-delta13,25-3-oxo-C44:2-[acp] + CO(2) + holo-[acyl-carrier protein]  (intracellular)
   Genes: MetaCyc_GI2T_2372_MONOMER

223. MNXR64030_i, EC 2.3.1.179
   a cis,cis-delta3,15-C34:2-[acp] + a malonyl-[acp] <-> a cis,cis-delta5,17-3-oxo-C36:2-[acp] + CO(2) + holo-[acyl-carrier protein]  (intracellular)
   Genes: MetaCyc_GI2T_2372_MONOMER

224. MNXR64090_i, EC 2.3.1.179
   a cis,cis-delta15,33-C52:2-[acp] + a malonyl-[acp] <-> a cis,cis-delta17,35-3-oxo-C54:2-[acp] + CO(2) + holo-[acyl-carrier protein]  (intracellular)
   Genes: MetaCyc_GI2T_2372_MONOMER

225. MNXR64081_i, EC 2.3.1.179
   a cis,cis-delta3,21-C40:2-[acp] + a malonyl-[acp] <-> a cis,cis-delta5,23-3-oxo-C42:2-[acp] + CO(2) + holo-[acyl-carrier protein]  (intracellular)
   Genes: MetaCyc_GI2T_2372_MONOMER

226. MNXR64070_i, EC 2.3.1.179
   a cis,cis-delta11,23-3-oxo-C42:2-[acp] + CO(2) + holo-[acyl-carrier protein] <-> a cis,cis-delta9,21-C40:2-[acp] + a malonyl-[acp]  (intracellular)
   Genes: MetaCyc_GI2T_2372_MONOMER

227. MNXR64016_i, EC 2.3.1.179
   a cis,cis-delta13,31-C50:2-[acp] + a malonyl-[acp] <-> a cis,cis-delta15,33-3-oxo-C52:2-[acp] + CO(2) + holo-[acyl-carrier protein]  (intracellular)
   Genes: MetaCyc_GI2T_2372_MONOMER

228. MNXR64069_i, EC 2.3.1.179
   a cis,cis-delta7,25-C44:2-[acp] + a malonyl-[acp] <-> a cis,cis-delta9,27-3-oxo-C46:2-[acp] + CO(2) + holo-[acyl-carrier protein]  (intracellular)
   Genes: MetaCyc_GI2T_2372_MONOMER

229. MNXR64082_i, EC 2.3.1.179
   a cis,cis-delta11,29-3-oxo-C48:2-[acp] + CO(2) + holo-[acyl-carrier protein] <-> a cis,cis-delta9,27-C46:2-[acp] + a malonyl-[acp]  (intracellular)
   Genes: MetaCyc_GI2T_2372_MONOMER

230. MNXR64071_i, EC 2.3.1.179
   a malonyl-[acp] + a cis,cis-delta19-37-C56:2-[acp] <-> a cis,cis-delta21,39-3-oxo-C58:2-[acp] + CO(2) + holo-[acyl-carrier protein]  (intracellular)
   Genes: MetaCyc_GI2T_2372_MONOMER

231. MNXR64088_i, EC 2.3.1.179
   a cis,cis-delta5,17-C36:2-[acp] + a malonyl-[acp] <-> a cis,cis-delta7,19-3-oxo-C38:2-[acp] + CO(2) + holo-[acyl-carrier protein]  (intracellular)
   Genes: MetaCyc_GI2T_2372_MONOMER

232. MNXR64048_i, EC 2.3.1.179
   a cis,cis-delta5,23-C42:2-[acp] + a malonyl-[acp] <-> a cis,cis-delta7,25-3-oxo-C44:2-[acp] + CO(2) + holo-[acyl-carrier protein]  (intracellular)
   Genes: MetaCyc_GI2T_2372_MONOMER

233. MNXR64076_i, EC 2.3.1.179
   a cis,cis-delta15,27-C46:2-[acp] + a malonyl-[acp] <-> a cis,cis-delta17,29-3-oxo-C48:2-[acp] + CO(2) + holo-[acyl-carrier protein]  (intracellular)
   Genes: MetaCyc_GI2T_2372_MONOMER

234. MNXR38007_i, EC 2.3.1.51
   1-palmitoyl-sn-glycerol 3-phosphate + a palmitoyl-[acp] <-> dipalmitoyl phosphatidate + holo-[acyl-carrier protein]  (intracellular)
   Genes: MetaCyc_GI2T_1843_MONOMER

235. acyl-ACP:1-acyl-sn-glycerol-3-phosphate 2-O-acyltransferase (MNXR61131_i), EC 2.3.1.51
   a 1,2-diacylglycerol-3-phosphate + holo-[acyl-carrier protein] <-> 1-acyl-sn-glycerol 3-phosphate + acyl-[acyl-carrier protein]  (intracellular)
   Genes: MetaCyc_GI2T_1843_MONOMER

236. MNXR64010_i, EC 2.3.1.179
   a cis,cis-delta11,29-C48:2-[acp] + a malonyl-[acp] <-> a cis,cis-delta13,31-3-oxo-C50:2-[acp] + CO(2) + holo-[acyl-carrier protein]  (intracellular)
   Genes: MetaCyc_GI2T_2372_MONOMER

237. MNXR37931_i
   a cis-Δ3-decenoyl-[acp] + a malonyl-[acp] <-> a 3-oxo-cis-Δ5-dodecenoyl-[acp] + CO(2) + holo-[acyl-carrier protein]  (intracellular)

238. MNXR62608_i, EC 4.1.1.32
   CO(2) + phosphoenolpyruvate + IDP <-> ITP(3-) + oxaloacetate  (intracellular)
   Genes: MetaCyc_GI2T_990_MONOMER

239. citrate oxaloacetate-lyase (forming acetate from the pro-S carboxymethyl group of citrate) (MNXR1171_i), EC 4.1.3.6
   citrate <-> acetate + oxaloacetate  (intracellular)
   Genes: Clocl_3344 or Clocl_3833

240. O3-acetyl-L-serine:thiosulfate 2-amino-2-carboxyethyltransferase (reducing, L-cysteine-forming) (MNXR15807_i), EC 2.5.1.47, 2.5.1.49, 4.2.99.8
   H(+) + thioredoxin + trioxidosulfanidosulfate(1-) + O-acetyl-L-serine zwitterion <-> thioredoxin disulfide + acetate + L-cysteine zwitterion + HSO(3)(-)  (intracellular)
   Genes: Clocl_2202 or Clocl_2305 or Clocl_2203

241. O-acetyl-L-homoserine:methanethiol 3-amino-3-carboxypropyltransferase (MNXR585_i), EC 2.5.1.49, 4.2.99.10
   H(+) + acetate + L-methionine zwitterion <-> methanethiol + O-acetyl-L-homoserine zwitterion  (intracellular)
   Genes: MetaCyc_GI2T_2200_MONOMER

242. RXN-14007
   1-methylthio-xylulose 5-phosphate: C6H11O7PS + 2 H(+) <-> 1-deoxy-D-xylulose 5-phosphate(2-) + methanethiol  (intracellular)

243. MNXR58194_i, EC 2.8.3.12
   3 H(+) + acetate + 2-Hydroxyglutaryl-CoA <-> 4 H(+) + acetyl-CoA(4-) + (R)-2-hydroxyglutarate  (intracellular)

244. MNXR583_i, EC 1.1.1.-
   H(+) + NADH(2-) + 2-oxoglutarate <-> (R)-2-hydroxyglutarate + NAD(+)  (intracellular)

245. MNXR4977_i, EC 1.1.1.58
   H(+) + NADH(2-) + D-tagaturonate <-> D-altronate + NAD(+)  (intracellular)
   Genes: MetaCyc_GI2T_927_MONOMER

246. MNXR22914_i, EC 1.1.1.1
   H(+) + NADH(2-) + 3-methylthiopropanal <-> 3-methylthiopropanol + NAD(+)  (intracellular)
   Genes: MetaCyc_GI2T_926_MONOMER or MetaCyc_GI2T_2195_MONOMER or MetaCyc_GI2T_2473_MONOMER or MetaCyc_GI2T_3750_MONOMER or MetaCyc_GI2T_4039_MONOMER

247. Secondary_alcohol:NAD+ oxidoreductase (MNXR8926_i), EC 1.1.1.1, 1.1.1.-
   H(+) + NADH(2-) + ketone <-> a secondary alcohol + NAD(+)  (intracellular)
   Genes: MetaCyc_GI2T_926_MONOMER or MetaCyc_GI2T_2195_MONOMER or MetaCyc_GI2T_2473_MONOMER or MetaCyc_GI2T_3750_MONOMER or MetaCyc_GI2T_4039_MONOMER

248. MNXR21100_i, EC 1.1.1.1
   H(+) + NADH(2-) + 3-methoxy-4-hydroxyphenylglycolaldehyde <-> 3-methoxy-4-hydroxyphenylglycol + NAD(+)  (intracellular)
   Genes: MetaCyc_GI2T_926_MONOMER or MetaCyc_GI2T_2195_MONOMER or MetaCyc_GI2T_2473_MONOMER or MetaCyc_GI2T_3750_MONOMER or MetaCyc_GI2T_4039_MONOMER

249. RXN66-478
   phytol + NAD(+) <-> phytenal: C20H38O + NADH(2-) + H(+)  (intracellular)
   Genes: MetaCyc_GI2T_926_MONOMER or MetaCyc_GI2T_2195_MONOMER or MetaCyc_GI2T_2473_MONOMER or MetaCyc_GI2T_3750_MONOMER or MetaCyc_GI2T_4039_MONOMER

250. MNXR23444_i, EC 1.14.99.40
   H(+) + NADH(2-) + FMNH2 + dioxygen <-> 5,6-dimethylbenzimidazole + D-erythrose 4-phosphate(2-) + unknown + NAD(+)  (intracellular)

251. 3-Methylbutanol:NAD(P) oxidoreductase (MNXR16261_i), EC 1.1.1.1, 1.1.1.265
   H(+) + NADH(2-) + 3-methylbutanal <-> isoamylol + NAD(+)  (intracellular)
   Genes: MetaCyc_GI2T_926_MONOMER or MetaCyc_GI2T_2195_MONOMER or MetaCyc_GI2T_2473_MONOMER or MetaCyc_GI2T_3750_MONOMER or MetaCyc_GI2T_4039_MONOMER

252. MNXR22689_i, EC 1.1.1.1
   H(+) + NADH(2-) + 3-indoleglycolaldehyde <-> NAD(+) + indole-3-glycol  (intracellular)
   Genes: MetaCyc_GI2T_926_MONOMER or MetaCyc_GI2T_2195_MONOMER or MetaCyc_GI2T_2473_MONOMER or MetaCyc_GI2T_3750_MONOMER or MetaCyc_GI2T_4039_MONOMER

253. MNXR22908_i, EC 1.1.1.1
   H(+) + NADH(2-) + 2-methylbutanal <-> 2-methylbutan-1-ol + NAD(+)  (intracellular)
   Genes: MetaCyc_GI2T_926_MONOMER or MetaCyc_GI2T_2195_MONOMER or MetaCyc_GI2T_2473_MONOMER or MetaCyc_GI2T_3750_MONOMER or MetaCyc_GI2T_4039_MONOMER

254. MNXR37188_i, EC 1.1.1.57
   H(+) + NADH(2-) + keto-D-fructuronate <-> D-mannonate + NAD(+)  (intracellular)

255. MNXR21032_i, EC 1.1.1.1
   H(+) + NADH(2-) + (5-hydroxyindol-3-yl)acetaldehyde <-> NAD(+) + 5-hydroxytryptophol  (intracellular)
   Genes: MetaCyc_GI2T_926_MONOMER or MetaCyc_GI2T_2195_MONOMER or MetaCyc_GI2T_2473_MONOMER or MetaCyc_GI2T_3750_MONOMER or MetaCyc_GI2T_4039_MONOMER

256. MNXR62107_i, EC 1.8.1.-
   H2O + NAD(+) + a primary alcohol <-> H(+) + NADH(2-) + alkyl hydroperoxide  (intracellular)
   Genes: MetaCyc_GI2T_866_MONOMER

257. MNXR63926_i, EC 1.11.1.15
   thioredoxin + alkyl hydroperoxide <-> thioredoxin disulfide + H2O + a primary alcohol  (intracellular)
   Genes: MetaCyc_GI2T_603_MONOMER or MetaCyc_GI2T_865_MONOMER or MetaCyc_GI2T_875_MONOMER or MetaCyc_GI2T_1056_MONOMER

258. Glycerophosphodiester glycerophosphohydrolase (MNXR59196_i), EC 3.1.4.46
   H2O + glycerol 1-phosphodiester <-> H(+) + sn-glycerol 3-phosphate(2-) + a primary alcohol  (intracellular)
   Genes: MetaCyc_GI2T_2097_MONOMER or MetaCyc_GI2T_2769_MONOMER

259. MNXR61450_i, EC 1.11.1.15
   [protein]-disulfide + H2O + a primary alcohol <-> alkyl hydroperoxide + 2 peptidyl-cysteine  (intracellular)
   Genes: MetaCyc_GI2T_603_MONOMER or MetaCyc_GI2T_865_MONOMER or MetaCyc_GI2T_875_MONOMER or MetaCyc_GI2T_1056_MONOMER

260. MNXR61487_i, EC 2.1.1.63
   a DNA containing 6-O-methylguanine + peptidyl-cysteine <-> DNA (without 6-O-methylguanine) + a protein-S-methyl-L-cysteine  (intracellular)
   Genes: MetaCyc_GI2T_3762_MONOMER

261. MNXR61688_i, EC 3.2.1.139
   H2O + alpha-D-glucosiduronic acid <-> H(+) + a primary alcohol + D-glucuronate  (intracellular)
   Genes: MetaCyc_GI2T_928_MONOMER

262. MNXR37387_i, EC 1.1.2.8
   a primary alcohol + 2 an oxidized cytochrome c550 <-> aldehyde + 2 a reduced cytochrome c550  (intracellular)
   Genes: MetaCyc_GI2T_926_MONOMER or MetaCyc_GI2T_2195_MONOMER or MetaCyc_GI2T_2473_MONOMER or MetaCyc_GI2T_3750_MONOMER or MetaCyc_GI2T_4039_MONOMER

263. RCH2NH2:oxygen oxidoreductase(deaminating)(flavin-containing) (MNXR56686_i), EC 1.4.3.10, 1.4.3.12, 1.4.3.21, 1.4.3.22, 1.4.3.4, 1.4.3.5, 1.4.3.8
   H2O + dioxygen + an alkylamine <-> H(+) + NH4(+) + hydrogen peroxide + aldehyde  (intracellular)
   Genes: MetaCyc_GI2T_886_MONOMER or MetaCyc_GI2T_888_MONOMER or MetaCyc_GI2T_895_MONOMER or MetaCyc_GI2T_903_MONOMER or MetaCyc_GI2T_995_MONOMER or MetaCyc_GI2T_1407_MONOMER or MetaCyc_GI2T_1657_MONOMER or MetaCyc_GI2T_1761_MONOMER or MetaCyc_GI2T_1918_MONOMER or MetaCyc_GI2T_1975_MONOMER or MetaCyc_GI2T_2262_MONOMER or MetaCyc_GI2T_2594_MONOMER or MetaCyc_GI2T_2595_MONOMER or MetaCyc_GI2T_2745_MONOMER or MetaCyc_GI2T_2790_MONOMER or MetaCyc_GI2T_2791_MONOMER or MetaCyc_GI2T_3083_MONOMER or MetaCyc_GI2T_3178_MONOMER or MetaCyc_GI2T_3243_MONOMER or MetaCyc_GI2T_3428_MONOMER or MetaCyc_GI2T_3446_MONOMER or MetaCyc_GI2T_3449_MONOMER or MetaCyc_GI2T_3456_MONOMER

264. alcohol:azurin oxidoreductase (MNXR37389_i), EC 1.1.9.1
   a primary alcohol + an oxidized azurin <-> aldehyde + a reduced azurin  (intracellular)
   Genes: MetaCyc_GI2T_926_MONOMER or MetaCyc_GI2T_2195_MONOMER or MetaCyc_GI2T_2473_MONOMER or MetaCyc_GI2T_3750_MONOMER or MetaCyc_GI2T_4039_MONOMER